Pathway: Carbon fixation pathways in prokaryotes - Providencia stuartii 2017-45-35
KEGG pathway ptha00720
Organism: Providencia stuartii 2017-45-35 (Prokaryotes > Bacteria > Enterobacteria > Providencia)
The steps and any description are KEGG's general ones. This genome's genes are matched to them by orthology.
Class: Metabolism > Energy metabolism

[Phosphate acetyltransferase-acetate kinase pathway, acetyl-CoA => acetate (module M00579, complete in this genome)]
(1) Acetyl-CoA <=> Acetyl phosphate. Acetyl-CoA + Orthophosphate <=> CoA + Acetyl phosphate (R00230, EC 2.3.1.8). Catalysed by phosphate acetyltransferase: pta (OI982_20925).
(2) Acetyl phosphate <=> Acetate. ATP + Acetate <=> ADP + Acetyl phosphate (R00315, EC 2.7.2.1). Catalysed by acetate kinase: ackA (OI982_20930).

[Reductive citrate cycle (Arnon-Buchanan cycle) (module M00173, partly present)]
(1) Acetyl-CoA => Pyruvate. Reaction R01196 or R10866. No gene is listed for this step.
(2) Pyruvate => Phosphoenolpyruvate. ATP + Pyruvate + H2O <=> AMP + Phosphoenolpyruvate + Orthophosphate (R00199, EC 2.7.9.2). Catalysed by pyruvate, water dikinase: ppsA (OI982_03880).
(3) Phosphoenolpyruvate => Oxaloacetate. Orthophosphate + Oxaloacetate <=> H2O + Phosphoenolpyruvate + CO2 (R00345, EC 4.1.1.31). Catalysed by phosphoenolpyruvate carboxylase: ppc (OI982_12010).
(4) Oxaloacetate => (S)-Malate. (S)-Malate + NAD+ <=> Oxaloacetate + NADH + H+ (R00342, EC 1.1.1.37). Catalysed by malate dehydrogenase: mdh (OI982_11065).
(5) (S)-Malate <=> Fumarate. (S)-Malate <=> Fumarate + H2O (R01082, EC 4.2.1.2). Catalysed by fumarate hydratase, class I: OI982_10325; fumarate hydratase, class II: fumC (OI982_00020), fumC (OI982_01945).
(6) Fumarate <=> Succinate. Quinone + Succinate <=> Hydroquinone + Fumarate (R02164, EC 1.3.5.1). Catalysed by succinate dehydrogenase flavoprotein subunit: sdhA (OI982_07070); succinate dehydrogenase iron-sulfur subunit: OI982_07065; succinate dehydrogenase cytochrome b subunit: sdhC (OI982_07080); succinate dehydrogenase membrane anchor subunit: sdhD (OI982_07075); succinate dehydrogenase flavoprotein subunit: frdA (OI982_10075); succinate dehydrogenase iron-sulfur subunit: OI982_10080; succinate dehydrogenase subunit C: frdC (OI982_10085); succinate dehydrogenase subunit D: frdD (OI982_10090).
(7) Succinate => Succinyl-CoA. ATP + Succinate + CoA <=> ADP + Orthophosphate + Succinyl-CoA (R00405, EC 6.2.1.5). Catalysed by succinyl-CoA synthetase alpha subunit: sucD (OI982_07045); succinyl-CoA synthetase beta subunit: sucC (OI982_07050).
(8) Succinyl-CoA => 2-Oxoglutarate. Reaction R01197. No gene is listed for this step.
(9) 2-Oxoglutarate => Isocitrate. Isocitrate + NADP+ <=> 2-Oxoglutarate + CO2 + NADPH + H+ (R00267, EC 1.1.1.42). Catalysed by isocitrate dehydrogenase: icd (OI982_00540).
(10) Isocitrate => cis-Aconitate. Isocitrate <=> cis-Aconitate + H2O (R01900, EC 4.2.1.3). Catalysed by aconitate hydratase: acnA (OI982_01825); aconitate hydratase 2 / 2-methylisocitrate dehydratase: acnB (OI982_19700).
(11) cis-Aconitate => Citrate. Citrate <=> cis-Aconitate + H2O (R01325, EC 4.2.1.3). Catalysed by aconitate hydratase: acnA; aconitate hydratase 2 / 2-methylisocitrate dehydratase: acnB.
(12) Citrate => (3S)-Citryl-CoA. Reaction R01322. No gene is listed for this step.
(13) (3S)-Citryl-CoA => Oxaloacetate + Acetyl-CoA. Reaction R00354. No gene is listed for this step.

[Further reactions]
- Acetyl-CoA => Malonyl-CoA. ATP + Acetyl-CoA + HCO3- <=> ADP + Orthophosphate + Malonyl-CoA (R00742, EC 6.4.1.2). Catalysed by acetyl-CoA carboxylase, biotin carboxylase subunit: accC (OI982_09760); acetyl-CoA carboxylase carboxyl transferase subunit alpha: accA (OI982_02595), accA (OI982_07680); acetyl-CoA carboxylase carboxyl transferase subunit beta: accD (OI982_20800); acetyl-CoA carboxylase biotin carboxyl carrier protein: accB (OI982_09755).
- 10-Formyltetrahydrofolate => 5,10-Methenyltetrahydrofolate. 5,10-Methenyltetrahydrofolate + H2O <=> 10-Formyltetrahydrofolate + H+ (R01655, EC 3.5.4.9). Catalysed by methylenetetrahydrofolate dehydrogenase (NADP+) / methenyltetrahydrofolate cyclohydrolase: folD (OI982_19030).
- 5,10-Methenyltetrahydrofolate => 5,10-Methylenetetrahydrofolate. 5,10-Methylenetetrahydrofolate + NADP+ <=> 5,10-Methenyltetrahydrofolate + NADPH (R01220, EC 1.5.1.5). Catalysed by methylenetetrahydrofolate dehydrogenase (NADP+) / methenyltetrahydrofolate cyclohydrolase: folD.
- 5,10-Methylenetetrahydrofolate => 5-Methyltetrahydrofolate. 5-Methyltetrahydrofolate + NAD+ <=> 5,10-Methylenetetrahydrofolate + NADH + H+ (R07168, EC 1.5.1.54). Catalysed by methylenetetrahydrofolate reductase (NADH): metF (OI982_11995), OI982_15595.
- Acetate => Acetyl-CoA. ATP + Acetate + CoA <=> AMP + Diphosphate + Acetyl-CoA (R00235, EC 6.2.1.1). Catalysed by acetyl-CoA synthetase: acs (OI982_13025).

[Modules complete in this genome]
- Phosphate acetyltransferase-acetate kinase pathway, acetyl-CoA => acetate (M00579)
